Fluorobenzoate degradation in Nostoc sp. (strain PCC 7120 / UTEX 2576)
Subsystem of Path2Models BMID000000140330, a genome-scale metabolic model of Nostoc sp. (strain PCC 7120 / UTEX 2576). It holds 3 reactions and 5 genes.
The model assigns no subsystems; reactions are grouped by the KEGG pathway of their KEGG reaction, so a group may be only a fragment of its pathway. Arrows are two-way because the pipeline did not curate directions.

reaction | equation | compartment | EC | gene rule | PMID
MNXR60665_i: 4-fluoromuconolactone lactonohydrolase | H2O + 4-Fluoromuconolactone ⇌ 2 H(+) + maleylacetate + fluoride | intracellular | 3.1.1.45 | all0955 or alr1077 or alr1362 or alr4786 | -
MNXR60664_i: 5-fluoromuconolactone lactonohydrolase | H2O + 5-Fluoromuconolactone ⇌ 2 H(+) + maleylacetate + fluoride | intracellular | 3.1.1.45 | all0955 or alr1077 or alr1362 or alr4786 | -
MNXR17844_i: R08105 | H(+) + NADH(2-) + 4-Fluorocatechol ⇌ 4-Fluorocyclohexadiene-cis,cis-1,2-diol + NAD(+) | intracellular | 1.3.1.- | alr5358 | -

Genes: all0955, alr1077, alr1362, alr4786, alr5358